Galactose Degradation/Leloir Pathway (SMP0449509)

Organism: Neisseria meningitidis MC58
Category: Metabolite Pathway / Metabolic
Propagated by homology from SMP0000903

Description
The degradation of galactose, also known as Leloir pathway, requires 3 main enzymes once Beta-D-galactose has been converted to galactose through an Aldose-1-epimerase. These are: galactokinase , galactose-1-phosphate uridylyltransferase and UDP-glucose 4-epimerase. Beta-D-galactose can be uptaken from the environment through a galactose proton symporter. It can also be produced by lactose degradation involving a lactose permease to uptake lactose from the environment and a beta-galactosidase to turn lactose into Beta-D-galactose. Galactose is degraded through the following process: Beta-D-galactose is introduced into the cytoplasm through a galactose proton symporter, or it can be synthesized from an alpha lactose that is introduced into the cytoplasm through a lactose permease. Alpha lactose interacts with water through a beta-galactosidase resulting in a beta-D-glucose and beta-D-galactose. Beta-D-galactose is isomerized into D-galactose. D-Galactose undergoes phosphorylation through a galactokinase, hence producing galactose 1 phosphate. On the other side of the pathway, a gluose-1-phosphate (product of the interaction of alpha-D-glucose 6-phosphate with a phosphoglucomutase resulting in a alpha-D-glucose-1-phosphate, an isomer of Glucose 1-phosphate, or an isomer of Beta-D-glucose 1-phosphate) interacts with UTP and a hydrogen ion in order to produce a uridine diphosphate glucose. This is followed by the interaction of galactose-1-phosphate with an established amount of uridine diphosphate glucose through a galactose-1-phosphate uridylyltransferase, which in turn output a glucose-1-phosphate and a uridine diphosphate galactose. The glucose -1-phosphate is transformed into a uridine diphosphate glucose through UTP--glucose-1-phosphate uridylyltransferase. The product, uridine diphosphate glucose, can undergo a reversible reaction in which it can be turned into uridine diphosphategalactose through an UDP-glucose 4-epimerase, and so the cycle can keep going as long as more lactose or galactose is imported into the cell.